Glyoxylate and dicarboxylate metabolism in an organism or community that the file does not name
Subsystem of SRR9222120.asm1 (Gibbons-Lab/2021_microbiome_course_data), a genome-scale metabolic model of an organism or community that the file does not name. It holds 5 reactions and 6 genes.
The model file names no subsystems; reactions are grouped by the subsystem or pathway that their identifiers have in BiGG, VMH, KEGG or MetaCyc, so a group may be only a fragment of its pathway.

1. 2-dehydro-3-deoxy-phosphogluconate aldolase (DDPGA), EC 4.1.3.16, 4.1.3.42
   4 Hydroxy 2 oxoglutarate <=> Glyoxylate + Pyruvate  (cytosol)
   Genes: k141_26_24

2. Glyoxylate oxidase (GLXO1)
   Glyoxylate + H2O + Nicotinamide adenine dinucleotide => 2 H+ + Nicotinamide adenine dinucleotide - reduced + Oxalate  (cytosol)
   Genes: k141_144_193 or k141_65_42

3. Serine-glyoxilate aminotransferase (SPT_syn), EC 2.6.1.45
   Glyoxylate + L-Serine <=> Glycine + Hydroxypyruvate  (cytosol)
   Genes: k141_135_2

4. Glycine oxidase (GLYO1), EC 1.4.3.19, 1.4.3.3
   Glycine + H2O + O2 => Glyoxylate + Hydrogen peroxide + Ammonium  (cytosol)
   Genes: k141_70_19

5. Tartronate semialdehyde reductase (NADP) (TRSARyr)
   2-Hydroxy-3-oxopropanoate + H+ + Nicotinamide adenine dinucleotide phosphate - reduced => (R)-Glycerate + Nicotinamide adenine dinucleotide phosphate  (cytosol)
   Genes: k141_146_34

Genes: k141_26_24, k141_144_193, k141_65_42, k141_70_19, k141_135_2, k141_146_34